563192.3 (emmamglass/ProbioticsAndWomensHealth): Reactions with no subsystem
Organism: Bilophila wadsworthia 3_1_6
92 reactions and 180 genes.
Identifiers like mro:MROS_1678 are KEGG genes, often of other species, which seem to stand in for this genome's matching genes.

- ATP + N-Acetyl-beta-D-glucosamine <=> ADP + 2-acetamido-2-deoxy-1-O-phosphonato-alpha-D-glucopyranose + H+ in the cytosol. ATP:N-acetyl-D-glucosamine 1-phosphotransferase (EC 2.7.1.162), encoded by mro:MROS_1678 or aak:AA2016_0761.
- L-2-Amino-4-(hydroxymethylphosphinyl)butanoate + Acetyl-CoA <=> N-Acetylphinothricin + CoA + H+ in the cytosol. acetyl-CoA:phosphinothricin N-acetyltransferase (EC 2.3.1.183), encoded by sast:CD934_19325.
- Succinyl-CoA + CO2 + H+ + Reducedferredoxin <=> 2-Oxoglutarate + CoA + Oxidizedferredoxin in the cytosol. 2-oxoglutarate synthase (EC 1.2.7.3), encoded by dpg:DESPIGER_0262 or dpg:DESPIGER_0261 or dpg:DESPIGER_1178 or pbf:CFX0092_A0464 or capr:EQM14_00425 or afg:AFULGI_00004770 or dpg:DESPIGER_1180 or rpx:Rpdx1_4216 or dto:TOL2_C07170 or mmp:MMP1687 or dpg:DESPIGER_0260 or dpg:DESPIGER_1179 or dpg:DESPIGER_1181.
- 2 H+ + 2 Reducedferredoxin <=> H2 + 2 Oxidizedferredoxin in the cytosol. (FeFe)-hydrogenase (EC 1.12.7.2, 1.12.99.-), encoded by dfi:AXF13_01430 or dma:DMR_01930 or dvm:DvMF_3192 or cpo:COPRO5265_0933 or atm:ANT_22050 or hor:Hore_02090 or epo:Epro_0039 or dds:Ddes_1503.
- 40 H2O + 40 ATP + N2 + 12 Reduced-ferredoxins <=> 40 ADP + 40 Phosphate + 2 NH3 + 26 H+ + 3 H2 + 12 Oxidized-ferredoxins in the cytosol. rxn41598_c (EC 1.18.6.2), no gene assigned.
- Adenosine 3-5-bisphosphate + H2O => Phosphate + AMP in the cytosol. 3'(2'),5'-BISPHOSPHATE-NUCLEOTIDASE-RXN (EC 3.1.3.7), encoded by dvl:Dvul_2305 or dal:Dalk_2742 or lip:LI0536 or kst:KSMBR1_2007 or pod:PODO_18230.
- 2 GTP <=> cdiGMP + 2 PPi + 2 H+ in the cytosol. Pled (EC 2.7.7.65), encoded by agv:OJF2_35050 or glo:Glov_0963 or dhy:DESAM_21158 or acp:A2cp1_2397 or ddf:DEFDS_0740 or sulf:CAP31_05005 or dej:AWY79_05165 or jas:FJQ89_09135 or gpa:GPA_18190 or dsx:GD604_12160 or chit:FW415_19480 or gba:J421_2715 or ful:C4N20_05215 or dba:Dbac_1483 or pbh:AAW51_0027 or scu:SCE1572_48640 or masw:AM586_12005 or gpi:GPICK_07395 or nmv:NITMOv2_0315 or hyo:NNO_1164 or slac:SKTS_20840 or tsv:DSM104635_01549 or sesp:BN6_44170 or pleo:OHA_1_00566 or sulf:CAP31_10900 or chit:FW415_16785 or dsa:Desal_0543.
- H2O + cdiGMP <=> 5'-Phosphoguanylyl(3'->5')guanosine + H+ in the cytosol. Phosphodiesterase (Misleading) (EC 3.1.4.52), encoded by ksc:CD178_02739 or cko:CKO_00437 or kre:GWK63_07330 or gag:Glaag_4393.
- NADH + H+ + Oxidized glutathione <=> NAD + 2 GSH in the cytosol. glutathione-disulfide reductase (EC 1.8.1.7), encoded by llm:llmg_2331.
- tRNA uridine + C15812 + ATP <=> tRNA containing s2U + C15811 + PPi + AMP in the cytosol. [enzyme]-S-sulfanylcysteine:tRNA-uridine sulfurtransferase(ATP-hydrolysing) (EC 2.8.1.4), encoded by lir:LAW_00681 or rxy:Rxyl_1354 or lip:LI0203.
- Starch <=> Dextrin in the cytosol. Alpha-Amylase, Amy3, Putative / 1,4-Alpha-D-Glucan Glucanohydrolase, Putative (EC 3.2.1.1), encoded by dpg:DESPIGER_0837.
- 14 Farnesylfarnesylgeraniol + 37 1-4-Dihydroxy-2-naphthoate <=> 47 2dmmq7 + 27 CO2 + 14 PPi + 135 H+ in the cytosol. R05617_c, encoded by lip:LI0759 or dfi:AXF13_02895.
- 5 PRPP + 3 Quinolinate + H+ => 13 CO + 6 PPi + 3 Nicotinate ribonucleotide in the cytosol. Nicotinate Nucleotide Pyrophosphate Phosphoribosyltransferase Carboxylating, encoded by dvm:DvMF_0524 or hal:VNG_1884G.
- H2O2 + Methanol => Formaldehyde + 2 H2O in the cytosol. Methanol Hydrogen Peroxide Oxidoreductase (EC 1.11.1.21, 1.11.1.6, 1.11.1.7), encoded by dds:Ddes_1494.
- 5beta-Cholestane-3alpha,7alpha,26-triol + NAD <=> 3alpha,7alpha-Dihydroxy-5beta-cholestan-26-al + NADH + H+ in the cytosol. rxn03282 (EC 1.1.1.1), encoded by pca:Pcar_2506 or sgy:Sgly_1635 or toc:Toce_0214 or dtu:Dtur_0334 or mta:Moth_1911.
- Monocarboxylic acid amide + H2O <=> Carboxylic acid + NH3 in the cytosol. Monocarboxylic acid amide amidohydrolase (EC 3.5.1.4), encoded by dez:DKM44_14250 or mvq:MYVA_1393 or dpg:DESPIGER_0871 or lagg:B0E33_10030.
- H2S2O3 + O-Acetyl-L-serine + trdrd <=> Acetate + H+ + Sulfite + L-Cysteine + trdox in the cytosol. O3-Acetyl-L-serine acetate-lyase (adding hydrogen sulfide) (EC 2.5.1.47, 2.5.1.49), encoded by thep:DYI95_006930 or dvu:DVU0663 or dfi:AXF13_05355 or din:Selin_1859.
- Citrate <=> Acetate + Oxaloacetate in the cytosol. Citrate Oxaloacetate-Lyase (Forming Acetate From The Pro-S Carboxymethyl Group Of Citrate) (EC 4.1.3.6), encoded by drs:DEHRE_06070.
- 3 H2O + NADP + H2S <=> NADPH + 5 H+ + Sulfite in the cytosol. Hydrogen Sulfide Nadp Oxidoreductase, encoded by rop:ROP_34600 or dpg:DESPIGER_1696 or rpc:RPC_0660 or mhw:ACT01_04045 or sdv:BN159_0576 or salq:SYNTR_0268.
- 0.5 L-Alanine + 0.25 L-Arginine + 0.5 L-Asparagine + 0.5 L-Aspartate + 0.05 L-Cysteine + 0.25 L-Glutamine + 0.5 L-Glutamate + 0.5 Glycine + 0.05 L-Histidine + 0.5 L-Isoleucine + 0.5 L-Leucine + 0.5 L-Lysine + 0.25 L-Methionine + 0.5 L-Phenylalanine + 0.25 L-Proline + 0.5 L-Serine + 0.5 L-Threonine + 0.05 L-Tryptophan + 0.25 L-Tyrosine + 0.5 L-Valine + H2O + 20 ATP => Protein biosynthesis + 20 ADP + 20 Phosphate in the cytosol. Protein biosynthesis, no gene assigned.
- 0.4 Protein biosynthesis + 0.15 RNA transcription + 0.05 DNA replication + 0.05 Lipid + 0.2 Cofactor Pool + 20 H2O + 20 ATP => Biomass + 20 ADP + 20 Phosphate in the cytosol. Biomass Reaction, no gene assigned.
- Riboflavin + NADH + 2 H+ <=> Reduced riboflavin + NAD in the cytosol. Reduced-Riboflavin:Nad+ Oxidoreductase (EC 1.5.1.30, 1.5.1.41), encoded by lde:LDBND_1906.
- NADH + FAD + H+ <=> NAD + FADH2 in the cytosol. Fadh2:Nad+ Oxidoreductase (EC 1.5.1.37), encoded by lde:LDBND_1906.
- N-Acetylmuramoyl-Ala + H2O <=> N-Acetyl-D-muramoate + L-Alanine in the cytosol. N-Acetylmuramoyl-Ala amidohydrolase (EC 3.5.1.28), encoded by bsun:A4G13_05035 or jeh:EJN90_06415 or cpo:COPRO5265_1143 or cth:Cthe_0605 or lip:LI1023 or dpg:DESPIGER_2520.
- UDP-L-arabinofuranose <=> UDP-L-arabinose in the cytosol. Os03g0599800 protein (EC 5.4.99.30), encoded by azt:TSH58p_20825.
- [Protein]-L-serine + UDP-N-acetylglucosamine <=> [Protein]-3-O-(N-acetyl-D-glucosaminyl)-L-serine + UDP in the cytosol. UDP-N-acetyl-D-glucosamine:protein-O-beta-N-acetyl-D-glucosaminyl transferase (EC 2.4.1.255), encoded by azl:AZL_a11310 or kma:B9H00_16455 or pzu:PHZ_c0499.
- H2O + 2 NAD + L-Histidinol <=> 2 NADH + 3 H+ + L-Histidine in the cytosol. Histidinol dehydrogenase (EC 1.1.1.23), encoded by dvu:DVU0796.
- 2-Dehydro-D-galactonate + NADP <=> 2,5-diketo-D-gluconate + NADPH + H+ in the cytosol. 2-dehydro-L-idonate:NADP+ 5-oxidoreductase (EC 1.1.1.274), encoded by cfk:CFRA_09235 or bdo:EL88_12510.
- 2-Oxobutyrate + 2-Hydroxyethyl-ThPP <=> 2-Aceto-2-hydroxybutanoate + TPP in the cytosol. (S)-2-Aceto-2-hydroxybutanoate pyruvate-lyase (carboxylating) (EC 2.2.1.6), encoded by btrm:SAMEA390648700811 or dvl:Dvul_1692 or rub:GBA63_11955 or dde:Dde_2167 or dpg:DESPIGER_1224.
- 2-Hydroxyethyl-ThPP + Pyruvate <=> TPP + (2S)-2-hydroxy-2-methyl-3-oxobutanoate in the cytosol. (S)-2-Acetolactate pyruvate-lyase (carboxylating) (EC 2.2.1.6), encoded by btrm:SAMEA390648700811 or dvl:Dvul_1692 or rub:GBA63_11955 or dde:Dde_2167 or dpg:DESPIGER_1224.
- Pyruvate + 2-Hydroxyethyl-ThPP <=> TPP + ALCTT in the cytosol. 2-Acetolactate pyruvate-lyase (carboxylating) (EC 2.2.1.6), encoded by btrm:SAMEA390648700811 or dvl:Dvul_1692 or rub:GBA63_11955 or dde:Dde_2167 or dpg:DESPIGER_1224.
- Vitamin K + NADH + H+ <=> Reduced Vitamin K + NAD in the cytosol. NADH:(quinone-acceptor) oxidoreductase (EC 1.6.5.2), encoded by bcor:BCOR_0828 or slm:BIZ42_18955 or pxl:BS614_17160 or bbp:BBPR_1114 or mmyr:MXMO3_00343 or bact:AB656_01395.
- tRNA with a 3' cytidine + CTP <=> tRNA with a 3' CC + PPi + H+ in the cytosol. CTP:tRNA cytidylyltransferase (EC 2.7.7.72), encoded by pwo:UX70_C0001G1001 or dvl:Dvul_1433 or dvu:DVU1653 or def:CNY67_05200.
- tRNA with a 3' CC + ATP <=> tRNA with a 3' CCA end + PPi + H+ in the cytosol. ATP:tRNA adenylyltransferase (EC 2.7.7.72), encoded by pwo:UX70_C0001G1001 or dvl:Dvul_1433 or dvu:DVU1653 or def:CNY67_05200.
- Dihydrolipoamide + NAD <=> Lipoamide + NADH + H+ in the cytosol. Dihydrolipoamide Dehydrogenase (EC 1.8.1.4), encoded by dfi:AXF13_05665 or psel:GM415_17685 or dpg:DESPIGER_0511.
- H+ + 3-Methyl-2-oxobutanoate + Lipoamide => S-(2-Methylpropionyl)-dihydrolipoamide + CO2 in the cytosol. 3-Methyl-2-Oxobutanoate:Lipoamide Oxidoreductase(Decarboxylating And Acceptor-2-Methylpropanoylating) (EC 1.2.4.4), encoded by stq:Spith_2022.
- 2-Oxo-3-methylvalerate + H+ + Lipoamide <=> S-(2-Methylbutanoyl)-dihydrolipoamide + CO2 in the cytosol. 2-oxoisovalerate dehydrogenase, putative / 3-methyl-2-oxobutanoate dehydrogenase, putative / branched-chain alpha-keto acid dehydrogenase E1 alpha subunit, putative (EC 1.2.4.4), encoded by stq:Spith_2022.
- Se-Adenosylselenohomocysteine + H2O <=> Selenohomocysteine + Adenosine in the cytosol. Se-Adenosylselenohomocysteine hydrolase (EC 3.3.1.1), encoded by dpg:DESPIGER_1953.
- D-Glucuronyl-N-acetyl-1,3-beta-D-galactosaminylproteoglycan + UDP-N-acetyl-D-galactosamine <=> N-Acetyl-beta-D-galactosaminyl-1,4-beta-D-glucuronyl-N-acetyl-1,3- beta-D-galactosaminylproteoglycan + UDP in the cytosol. Udp-N-Acetyl-D-Galactosamine:D-Glucuronyl-N-Acetyl-1,3-Beta-D-Galactosaminylproteoglycan Beta-1,4-N-Acetylgalactosaminyltransferase (EC 2.4.1.175), encoded by this:HZT40_01820 or pmu:PM0775.
- Base Q + tRNA guanine <=> tRNA queuine + Guanine in the cytosol. tRNA-guanine:queuine tRNA-ribosyltransferase (EC 2.4.2.29), encoded by psf:PSE_3210 or dvl:Dvul_2243.
- 3-Hydroxypropanoyl-CoA + ADP + Phosphate => Hydracrylic acid + ATP + CoA in the cytosol. rxn02260 (EC 3.1.2.4, 6.2.1.-), encoded by ncv:NCAV_1114 or ndv:NDEV_1639.
- H2O + NAD + UDP-glucose => NADH + 4 H+ + UDPglucuronate in the cytosol. Udp Glucose Nad 6 Oxidoreductase, encoded by rch:RUM_09620 or dvu:DVU1907.
- N-Acetyl-beta-D-galactosaminyl-(1->4)-beta-D- glucuronosylproteoglycan + UDPglucuronate <=> beta-D-Glucuronosyl-(1->3)-N-acetyl-beta-D-galactosaminyl-(1->4)- beta-D-glucuronosylproteoglycan + UDP in the cytosol. Alpha-D-Glucuronate:N-Acetyl-Beta-D-Galactosaminyl-(1->4)-Beta-D-Glucuronosyl-Proteoglycan 3-Beta-Glucuronosyltransferase (EC 2.4.1.226), encoded by this:HZT40_01820 or pmu:PM0775.
- dTDPglucose <=> dTDP-galactose in the cytosol. dTDPglucose 4-epimerase (EC 5.1.3.2), encoded by mmed:Mame_02332 or cag:Cagg_2150 or dvm:DvMF_1899 or sti:Sthe_3214 or mtho:MOTHE_c06240 or lip:LIC023-2.
- 1,3-Bisphospho-D-glycerate + H2O => 3-Phosphoglycerate + Phosphate + H+ in the cytosol. Acylphosphatase (EC 3.6.1.7), encoded by pecq:AD017_30410.
- Aldoxime <=> R-CN + H2O in the cytosol. Acetaldehyde oxime hydro-lyase (EC 4.99.1.5), encoded by noh:G5V57_16060.
- Undecaprenyl phosphate alpha-L-Ara4N + kdo2-lipid a <=> alpha-Kdo-(2->4)-alpha-Kdo-(2->6)-[4-P-L-Ara4N]-lipid A + (2Z,6Z,10Z,14Z,18Z,22Z,26Z,30Z,34E,38E)-3,7,11,15,19,23,27,31,35,39,43-undecamethyltetratetraconta-2,6,10,14,18,22,26,30,34,38,42-undecaen-1-yl phosphate in the cytosol. 4-amino-4-deoxy-alpha-L-arabinopyranosyl ditrans,octacis-undecaprenyl phosphate:KDO2-lipid A 4-amino-4-deoxy-alpha-L-arabinopyranosyltransferase (EC 2.4.2.43), encoded by dsa:Desal_2867.
- (2Z,6Z,10Z,14Z,18Z,22Z,26Z,30Z,34E,38E)-3,7,11,15,19,23,27,31,35,39,43-undecamethyltetratetraconta-2,6,10,14,18,22,26,30,34,38,42-undecaen-1-yl phosphate + UDP-glucose <=> alpha-D-Glucopyranosyl-diphospho-ditrans,octacis-undecaprenol + UMP in the cytosol. UDP-glucose:ditrans,octacis-undecaprenyl-phosphate glucose phosphotransferase (EC 2.7.8.31), encoded by pbor:BSF38_00473 or hni:W911_04430.
- Lipid IV(A) + Undecaprenyl phosphate alpha-L-Ara4N <=> Lipid IIA + (2Z,6Z,10Z,14Z,18Z,22Z,26Z,30Z,34E,38E)-3,7,11,15,19,23,27,31,35,39,43-undecamethyltetratetraconta-2,6,10,14,18,22,26,30,34,38,42-undecaen-1-yl phosphate in the cytosol. Undecaprenyl Phosphate-Alpha-L-Ara4N Transferase (EC 2.4.2.43), encoded by dsa:Desal_2867.
- kdo2-lipid iva + Undecaprenyl phosphate alpha-L-Ara4N <=> 4'-alpha-L-Ara4N-alpha-KDO-(2->4)-alpha-KDO-(2->6)-lipid IVA + (2Z,6Z,10Z,14Z,18Z,22Z,26Z,30Z,34E,38E)-3,7,11,15,19,23,27,31,35,39,43-undecamethyltetratetraconta-2,6,10,14,18,22,26,30,34,38,42-undecaen-1-yl phosphate in the cytosol. Undecaprenyl Phosphate-Alpha-L-Ara4N Transferase (EC 2.4.2.43), encoded by dsa:Desal_2867.
- H2O + ATP + Selenomethionine <=> Se-Adenosylselenomethionine + Phosphate + PPi + H+ in the cytosol. Atp:L-Selenomethione S-Adenosyltransferase (EC 2.5.1.6), encoded by dpg:DESPIGER_1908.
- Purine + Ribose 1-phosphate => Nebularine + Phosphate in the cytosol. Purine-Nucleoside:Phosphate Ribosyltransferase (EC 2.4.2.1), encoded by ols:Olsu_1422.
- S-Adenosyl-L-methionine + 2 S + Protein N6-(octanoyl)lysine <=> Protein N6-(lipoyl)lysine + L-Methionine + H+ + 5'-Deoxyadenosine in the cytosol. Protein N6 Octanoyl Lysine Sulfur Sulfurtransferase, encoded by dpg:DESPIGER_1246.
- NAD + 4-(Phosphonooxy)-threonine => NADH + CO2 + 3-Amino-2-oxopropyl phosphate in the cytosol. 4-(phosphonooxy)threonine:NAD oxidoreductase (EC 1.1.1.262), encoded by rhj:HZY79_12550 or sted:SPTER_01350.
- Ethanol + Q <=> Acetaldehyde + QH2 in the cytosol. ethanol:quinone oxidoreductase (EC 1.1.5.5), encoded by pts:CUJ90_09110.
- 2-Inosose => D-2,3-Diketo 4-deoxy-epi-inositol + H2O in the cytosol. R05659, encoded by noa:BKM31_35335.
- Cyanoglycoside + H2O <=> Cyanohydrin + D-Glucose in the cytosol. Cyanoglycoside glucohydrolase (EC 3.2.1.21), encoded by now:GBF35_11770 or lxy:O159_27230.
- Citrate <=> Isocitrate in the cytosol. Aconitate Hydratase, Glyoxysome (EC 4.2.1.3), encoded by dvm:DvMF_3021.
- Carboxybiotin-carboxyl-carrier protein + Acetyl-CoA <=> Malonyl-CoA + Holo-[carboxylase] in the cytosol. Acetyl-Coa Carboxylase (Biotin-Dependent) (EC 6.4.1.2), encoded by lip:LI0489.
- 3-Oxo-2-methylpropanoate + NAD + CoA <=> NADH + CO2 + Propionyl-CoA in the cytosol. 2-Methyl-3-oxopropanoate:NAD+ oxidoreductase (CoA-propanoylating) (EC 1.2.1.27), encoded by amq:AMETH_3894 or dfi:AXF13_01460.
- Acyl-[acyl-carrier protein] + NADP <=> trans-2,3-Dehydroacyl-[acyl-carrier protein] + NADPH + H+ in the cytosol. 1.3.1.10-RXN (EC 1.3.1.104, 1.3.1.39), encoded by lip:LI0350.
- L-Glutamine + Chorismate => Pyruvate + L-Glutamate + H+ + ABEE in the cytosol. para-aminobenzoate synthetase component II, no gene assigned.
- 0.005 Na+ + 0.005 K+ + 0.005 BIOT + 0.005 PAN + 0.005 Pyridoxol + 0.005 Folate + 0.005 Nicotinamide + 0.005 ABEE + 0.005 Riboflavin + 0.005 Thiamin + 0.005 Co2+ + 0.005 Mn2+ + 0.005 Mg + 0.005 Ca2+ + 0.005 Fe2+ + 0.005 Cl- + 0.005 Acetyl-CoA + 0.0005 CoA + 0.0005 FAD + 0.005 NAD + 0.005 NADH + 0.005 NADP + 0.005 NADPH + 0.005 ATP + 0.005 ADP + 0.5 Phosphate + 0.005 PPi + 0.005 GTP + 0.005 GDP => Cofactor Pool in the cytosol. Cofactor Pool, no gene assigned.
- 1,2-Diacyl-sn-glycerol ditetradecanoyl + UDP-glucose <=> Monoglucosyl-1,2 dimyristoylglycerol + UDP in the cytosol. myristoyl-UDP-glucosyltransferase (monoglucosyl), no gene assigned.
- 0.005 Diglucosyl-1,2 dimyristoylglycerol + 0.005 Phosphatidylglycerophosphate ditetradecanoyl + 0.005 Phosphatidylglycerophosphate dihexadecanoyl + 0.005 Phosphatidylglycerol dioctadecanoyl + 0.005 Diglucosyl-1,2 dipalmitoylglycerol + 0.005 Monoglucosyl-1,2 dipalmitoylglycerol + 0.005 Monoglucosyl-1,2 dimyristoylglycerol => Lipid in the cytosol. Lipid composition, no gene assigned.
- UDP-glucose + Monoglucosyl-1,2 dimyristoylglycerol <=> UDP + Diglucosyl-1,2 dimyristoylglycerol in the cytosol. myristoyl-UDP-glucosyltransferase (diglucosyl), no gene assigned.
- 1,2-Diacyl-sn-glycerol dihexadecanoyl + UDP-glucose <=> UDP + Monoglucosyl-1,2 dipalmitoylglycerol in the cytosol. palmitoyl-UDP-glucosyltransferase (monoglucosyl), no gene assigned.
- Monoglucosyl-1,2 dipalmitoylglycerol + UDP-glucose <=> Diglucosyl-1,2 dipalmitoylglycerol + UDP in the cytosol. palmitoyl-UDP-glucosyltransferase (diglucosyl), no gene assigned.
- 7 NADH + PPi + AMP + 8 Acetyl-CoA + 8 H+ + 7 FADH2 => 7 H2O + ATP + 7 NAD + 8 CoA + 7 FAD + Palmitate in the cytosol. Fatty acid oxidation (n-C16:0), no gene assigned.
- 2-hexadecanoyl-sn-glycerol 3-phosphate + H2O <=> 2 H+ + Glycerol-3-phosphate + Palmitate in the cytosol. Lysophospholipase L2 (2-acylglycerophosphotidate, n-C16:0) (EC 3.1.1.5), no gene assigned.
- CDP-1,2-dihexadecanoylglycerol + Glycerol-3-phosphate <=> Phosphatidylglycerophosphate dihexadecanoyl + CMP in the cytosol. Phosphatidylglycerol synthase (n-C16:0) (EC 2.7.8.5), no gene assigned.
- CDP-1,2-ditetradecanoylglycerol + Glycerol-3-phosphate <=> Phosphatidylglycerophosphate ditetradecanoyl + CMP in the cytosol. Phosphatidylglycerol synthase (n-C14:0) (EC 2.7.8.5), no gene assigned.
- Glycerol-3-phosphate + Myristoyl-ACP <=> ACP + 1-tetradecanoyl-sn-glycerol 3-phosphate in the cytosol. glycerol-3-phosphate acyltransferase (C14:0) (EC 2.3.1.15), no gene assigned.
- 1-tetradecanoyl-sn-glycerol 3-phosphate + H+ + Myristoyl-ACP <=> 1,2-ditetradecanoyl-sn-glycerol 3-phosphate + ACP in the cytosol. 1-tetradecanoyl-sn-glycerol 3-phosphate O-acyltransferase (n-C14:0) (EC 2.3.1.51), no gene assigned.
- ATP + 1,2-Diacyl-sn-glycerol ditetradecanoyl <=> ADP + 1,2-ditetradecanoyl-sn-glycerol 3-phosphate in the cytosol. diacylglycerol kinase (n-C14:0) (EC 2.7.1.107), no gene assigned.
- CDP-1,2-ditetradecanoylglycerol + H2O <=> CMP + H+ + 1,2-ditetradecanoyl-sn-glycerol 3-phosphate in the cytosol. CDP-Diacylglycerol pyrophostatase (n-C14:0) (EC 3.6.1.26), no gene assigned.
- H2O + 1-octadecanoyl-sn-glycerol 3-phosphate <=> H+ + Glycerol-3-phosphate + ocdca in the cytosol. Lysophospholipase L1 (2-acylglycerophosphotidate, n-C18:0) (periplasm) (EC 3.1.1.5), no gene assigned.
- H2O + 1,2-dioctadecanoyl-sn-glycerol 3-phosphate <=> ocdca + 1-octadecanoyl-sn-glycerol 3-phosphate + 2 H+ in the cytosol. Phospholipase A2 (phosphatidate, n-C18:0) (periplasm) (EC 3.1.1.4), no gene assigned.
- H2O + 1,2-dihexadecanoyl-sn-glycerol 3-phosphate <=> H+ + Palmitate + 2-hexadecanoyl-sn-glycerol 3-phosphate in the cytosol. Phospholipase A1 (phosphatidate, n-C16:0) (periplasm) (EC 3.1.1.32), no gene assigned.
- dATP + 0.5 dCTP + TTP + 0.5 dGTP + 4 ATP + H2O => DNA replication + 4 ADP + 4 Phosphate + PPi in the cytosol. DNA replication, no gene assigned.
- ATP + 1,2-Diacyl-sn-glycerol dihexadecanoyl <=> 1,2-dihexadecanoyl-sn-glycerol 3-phosphate + ADP in the cytosol. diacylglycerol kinase (n-C16:0) (EC 2.7.1.107), no gene assigned.
- CDP-1,2-dihexadecanoylglycerol + H2O <=> CMP + H+ + 1,2-dihexadecanoyl-sn-glycerol 3-phosphate in the cytosol. CDP-Diacylglycerol pyrophostatase (n-C16:0) (EC 3.6.1.26), no gene assigned.
- 8 NADH + PPi + AMP + 9 Acetyl-CoA + 9 H+ + 8 FADH2 => 8 H2O + ATP + 8 NAD + 9 CoA + 8 FAD + ocdca in the cytosol. Fatty acid oxidation (octadecanoate), no gene assigned.
- H2O [extracellular] + ATP [cytosol] + 2 K+ [extracellular] + 3 Na+ [extracellular] <=> ADP [cytosol] + Phosphate [cytosol] + H+ [cytosol] + 2 K+ [cytosol] + 3 Na+ [cytosol]. Sodium Pump (EC 3.6.3.9, 7.2.2.l), no gene assigned.
- 0.5 CTP + 0.5 UTP + 2 ATP + 0.5 GTP + H2O => RNA transcription + 2 ADP + 2 Phosphate + PPi in the cytosol. RNA transcription, no gene assigned.
- 4 O2 + 2 L-Arginine + 4 H+ + 3 Reduced-flavodoxins <=> 4 H2O + 2 Citrulline + 2 NO + 3 Oxidized-flavodoxins in the cytosol. rxn40643_c (EC 1.14.14.47), no gene assigned.
- Nitrite + H2O + 2 Cytochrome c3+ <=> Nitrate + 3 H+ + 2 Cytochrome c2+ in the cytosol. Nitrite:(acceptor) oxidoreductase (EC 1.7.99.4), encoded by pde:Pden_4233 or mtu:Rv1736c or dfi:AXF13_11905 or cwo:Cwoe_1488 or dfi:AXF13_11910 or satk:SA2016_1531 or dfi:AXF13_11920 or dvu:DVU1290 or dfi:AXF13_04500.
- AMP + 2 Cytochrome c3+ + Selenite <=> 2 Cytochrome c2+ + Adenylylselenate in the cytosol. AMP,sulfite:(acceptor) oxidoreductase (EC 1.8.99.2), encoded by lfi:LFML04_0489 or ddl:Desdi_1497 or hals:D7D81_17750 or ddl:Desdi_1501 or dku:Desku_1951.
- O2 + 4 H+ + 4 Cytochrome c2+ <=> 2 H2O + 4 Cytochrome c3+ in the cytosol. Cytochrome C Oxidase (EC 1.7.2.1, 1.9.3.1), encoded by hhy:Halhy_4875 or bpq:BPC006_I0493.
- Adenylylselenate + ATP <=> 3'-Phosphoadenylylselenate + ADP + H+ in the cytosol. ATP:adenylylsulfate 3'-phosphotransferase (EC 2.7.1.25), encoded by azz:DEW08_13305 or bsym:CIT39_26695 or nde:NIDE0411 or nio:NITINOP_1277 or azl:AZL_009320 or bgq:X265_12890 or pmob:HG718_01310.
- cardiolipin tetraoctadecanoyl + H2O <=> 1,2-dioctadecanoyl-sn-glycerol 3-phosphate + Phosphatidylglycerol dioctadecanoyl in the cytosol. cardiolipin hydrolase (periplasm, n-C18:0), no gene assigned.
- 2 Phosphatidylglycerol dioctadecanoyl <=> Glycerol + cardiolipin tetraoctadecanoyl in the cytosol. cardiolipin synthase (periplasmic, n-C18:0), no gene assigned.

Genes: mro:MROS_1678, aak:AA2016_0761, sast:CD934_19325, dpg:DESPIGER_0262, dpg:DESPIGER_0261, dpg:DESPIGER_1178, pbf:CFX0092_A0464, capr:EQM14_00425, afg:AFULGI_00004770, dpg:DESPIGER_1180, rpx:Rpdx1_4216, dto:TOL2_C07170, mmp:MMP1687, dpg:DESPIGER_0260, dpg:DESPIGER_1179, dpg:DESPIGER_1181, dfi:AXF13_01430, dma:DMR_01930, dvm:DvMF_3192, cpo:COPRO5265_0933, atm:ANT_22050, hor:Hore_02090, epo:Epro_0039, dds:Ddes_1503, dvl:Dvul_2305, dal:Dalk_2742, lip:LI0536, kst:KSMBR1_2007, pod:PODO_18230, agv:OJF2_35050, glo:Glov_0963, dhy:DESAM_21158, acp:A2cp1_2397, ddf:DEFDS_0740, sulf:CAP31_05005, dej:AWY79_05165, jas:FJQ89_09135, gpa:GPA_18190, dsx:GD604_12160, chit:FW415_19480, gba:J421_2715, ful:C4N20_05215, dba:Dbac_1483, pbh:AAW51_0027, scu:SCE1572_48640, masw:AM586_12005, gpi:GPICK_07395, nmv:NITMOv2_0315, hyo:NNO_1164, slac:SKTS_20840, tsv:DSM104635_01549, sesp:BN6_44170, pleo:OHA_1_00566, sulf:CAP31_10900, chit:FW415_16785, dsa:Desal_0543, llm:llmg_2331, lir:LAW_00681, rxy:Rxyl_1354, lip:LI0203, pde:Pden_4233, mtu:Rv1736c, dfi:AXF13_11905, cwo:Cwoe_1488, dfi:AXF13_11910, satk:SA2016_1531, dfi:AXF13_11920, dvu:DVU1290, dfi:AXF13_04500, dpg:DESPIGER_0837, lip:LI0759, dfi:AXF13_02895, dvm:DvMF_0524, hal:VNG_1884G, dds:Ddes_1494, azz:DEW08_13305, bsym:CIT39_26695, nde:NIDE0411, nio:NITINOP_1277, azl:AZL_009320, bgq:X265_12890, pmob:HG718_01310, pca:Pcar_2506, sgy:Sgly_1635, toc:Toce_0214, dtu:Dtur_0334, mta:Moth_1911, dez:DKM44_14250, mvq:MYVA_1393, dpg:DESPIGER_0871, lagg:B0E33_10030, thep:DYI95_006930, dvu:DVU0663, dfi:AXF13_05355, din:Selin_1859, lde:LDBND_1906, bsun:A4G13_05035, jeh:EJN90_06415, cpo:COPRO5265_1143, cth:Cthe_0605, lip:LI1023, dpg:DESPIGER_2520, azt:TSH58p_20825, azl:AZL_a11310, kma:B9H00_16455, pzu:PHZ_c0499, lfi:LFML04_0489, ddl:Desdi_1497, hals:D7D81_17750, ddl:Desdi_1501, dku:Desku_1951, dvu:DVU0796, cfk:CFRA_09235, bdo:EL88_12510, btrm:SAMEA390648700811, dvl:Dvul_1692, rub:GBA63_11955, dde:Dde_2167, dpg:DESPIGER_1224, bcor:BCOR_0828, slm:BIZ42_18955, pxl:BS614_17160, bbp:BBPR_1114, mmyr:MXMO3_00343, bact:AB656_01395, pwo:UX70_C0001G1001, dvl:Dvul_1433, dvu:DVU1653, def:CNY67_05200, dfi:AXF13_05665, psel:GM415_17685, dpg:DESPIGER_0511, dpg:DESPIGER_1953, this:HZT40_01820, pmu:PM0775, rop:ROP_34600, dpg:DESPIGER_1696, rpc:RPC_0660, mhw:ACT01_04045, sdv:BN159_0576, salq:SYNTR_0268, ksc:CD178_02739, cko:CKO_00437, kre:GWK63_07330, gag:Glaag_4393, psf:PSE_3210, dvl:Dvul_2243, drs:DEHRE_06070, ncv:NCAV_1114, ndv:NDEV_1639, hhy:Halhy_4875, bpq:BPC006_I0493, pbor:BSF38_00473, hni:W911_04430, rch:RUM_09620, dvu:DVU1907, mmed:Mame_02332, cag:Cagg_2150, dvm:DvMF_1899, sti:Sthe_3214, mtho:MOTHE_c06240, lip:LIC023-2, stq:Spith_2022, pecq:AD017_30410, noh:G5V57_16060, dsa:Desal_2867, dpg:DESPIGER_1908, ols:Olsu_1422, dpg:DESPIGER_1246, rhj:HZY79_12550, sted:SPTER_01350, pts:CUJ90_09110, noa:BKM31_35335, now:GBF35_11770, lxy:O159_27230, dvm:DvMF_3021, lip:LI0489, amq:AMETH_3894, dfi:AXF13_01460, lip:LI0350